AGORA2 Haemophilus influenzae 7P49H1: Sulfur metabolism
Organism: Haemophilus influenzae 7P49H1
6 reactions and 2 genes.
Reactions are grouped by the subsystem they have in other AGORA2 strains.

1. sulfur:oxygen oxidoreductase (hydrogen-sulfide- and sulfite-forming)
   4 H2O + O2 + 4 Sulfur -> 2 Hydrogen sulfide + 4 H+ + 2 Sulfite  (cytoplasm)

2. Hydrogen sulfide oxidation
   Hydrogen sulfide + 2 O2 -> 2 H+ + sulfate  (cytoplasm)

3. AMP,sulfite:(FAD) oxidoreductase, irreversible
   AMP + FAD + 2 H+ + Sulfite -> 5-adenylyl sulfate(2-) + FADH2  (cytoplasm)

4. sulfite reductase (NADPH2), EC 1.8.1.2
   5 H+ + 3 NADPH + Sulfite -> 3 H2O + Hydrogen sulfide + 3 NADP+  (cytoplasm)

5. Thiosulfate Sulfurtransferase, EC 2.8.1.1
   hydrogen cyanide + thiosulfate(2-) <-> H+ + Sulfite + thiocyanate  (cytoplasm)
   Genes: CGSHI7P49H1_RS01685

6. Thioredoxin reductase (EC 1.8.1.9)
   H+ + NADPH + Oxidized thioredoxin <-> NADP+ + Reduced thioredoxin  (cytoplasm)
   Genes: CGSHI7P49H1_RS06640

Genes: CGSHI7P49H1_RS01685, CGSHI7P49H1_RS06640